Cardiolipin Biosynthesis CL(16:0/i-16:0/19:0/22:0) (SMP0639410)

Organism: Rattus norvegicus
Category: Metabolite Pathway / Metabolic
Propagated by homology from SMP0208561

Description:
Cardiolipin (CL) is an important component of the inner mitochondrial membrane where it constitutes about 20% of the total lipid composition. It is essential for the optimal function of numerous enzymes that are involved in mitochondrial energy metabolism (Wikipedia). Cardiolipin biosynthesis occurs mainly in the mitochondria, but there also exists an alternative synthesis route for CDP-diacylglycerol that takes place in the endoplasmic reticulum. This second route may supplement this pathway. All membrane-localized enzymes are coloured dark green in the image. First, dihydroxyacetone phosphate (or glycerone phosphate) from glycolysis is used by the cytosolic enzyme glycerol-3-phosphate dehydrogenase [NAD(+)] to synthesize sn-glycerol 3-phosphate. Second, the mitochondrial outer membrane enzyme glycerol-3-phosphate acyltransferase esterifies an acyl-group to the sn-1 position of sn-glycerol 3-phosphate to form 1-acyl-sn-glycerol 3-phosphate (lysophosphatidic acid or LPA). Third, the enzyme 1-acyl-sn-glycerol-3-phosphate acyltransferase converts LPA into phosphatidic acid (PA or 1,2-diacyl-sn-glycerol 3-phosphate) by esterifying an acyl-group to the sn-2 position of the glycerol backbone. PA is then transferred to the inner mitochondrial membrane to continue cardiolipin synthesis. Fourth, magnesium-dependent phosphatidate cytidylyltransferase catalyzes the conversion of PA into CDP-diacylglycerol. Fifth, CDP-diacylglycerol--glycerol-3-phosphate 3-phosphatidyltransferase synthesizes phosphatidylglycerophosphate (PGP). Sixth, phosphatidylglycerophosphatase and protein-tyrosine phosphatase dephosphorylates PGP to form phosphatidylglycerol (PG). Last, cardiolipin synthase catalyzes the synthesis of cardiolipin by transferring a phosphatidyl group from a second CDP-diacylglycerol to PG. It requires a divalent metal cation cofactor.

References:
PMID 15057822, PMID 22673903, PMID 15489334, PMID 15632090